Histidine metabolism in Lactobacillus crispatus
Subsystem of Lactobacillus crispatus CTV-05 (Tjmoutinho/Lactobacillus), a genome-scale metabolic model of Lactobacillus crispatus. It holds 3 reactions and 3 genes.
The model file names no subsystems; reactions are grouped by the subsystem or pathway that their identifiers have in BiGG, VMH, KEGG or MetaCyc, so a group may be only a fragment of its pathway.

reaction | equation | compartment | EC | gene rule | PMID
N-Formyl-L-aspartate amidohydrolase | H2O + N-Formyl-L-aspartate ⇌ L-Aspartate + Formate | cytosol | 3.5.1.15, 3.5.1.8 | 440496_._3_._peg_._845 | -
L-histidine carboxy-lyase (histamine-forming) | H+ + L-Histidine ⇌ CO2 + Histamine | cytosol | 4.1.1.22, 4.1.1.28 | 440496_._3_._peg_._2011 | -
5-Formiminotetrahydrofolate:L-glutamate N-formiminotransferase | L-Glutamate + 5-Formiminotetrahydrofolate ⇌ Tetrahydrofolate + N-Formimino-L-glutamate | cytosol | 2.1.2.5 | 440496_._3_._peg_._2096 | -

Genes: 440496_._3_._peg_._845, 440496_._3_._peg_._2011, 440496_._3_._peg_._2096